m9-EX_fer_e:2.91Context_Model (extrevaro/e-merlin): Lipopolysaccharide Biosynthesis / Recycling
Organism: Pseudomonas putida KT2440
9 reactions and 8 genes.
The model file names no subsystems; reactions are grouped by the subsystem or pathway that their identifiers have in BiGG, VMH, KEGG or MetaCyc, so a group may be only a fragment of its pathway.

reaction | equation | compartment | EC | gene rule | PMID
KDOPS: 3-deoxy -D-manno-octulosonic -acid 8-phosphate synthase | D-Arabinose 5-phosphate + H2O + Phosphoenolpyruvate → 3-Deoxy-D-manno-octulosonate 8-phosphate + Phosphate | cytosol | 2.5.1.55 | PP_1611 or PP_1807 | -
KDOPP: 3-deoxy-manno-octulosonate-8-phosphatase | H2O + 3-Deoxy-D-manno-octulosonate 8-phosphate → 3-Deoxy-D-manno-2-octulosonate + Phosphate | cytosol | 3.1.3.45 | PP_0956 | -
KDOCT2: 3-deoxy-manno-octulosonate cytidylyltransferase | CTP C9H12N3O14P3 + 3-Deoxy-D-manno-2-octulosonate → CMP-3-deoxy-D-manno-octulosonate + Diphosphate | cytosol | 2.7.7.38 | PP_1902 | -
S7PI: Sedoheptulose 7-phosphate isomerase | Sedoheptulose 7-phosphate → D-Glycero-D-manno-heptose 7-phosphate | cytosol | 5.3.1.28 | PP_1323 | -
GMHEPK: D-glycero-D-manno-heptose 7-phosphate kinase | ATP C10H12N5O13P3 + D-Glycero-D-manno-heptose 7-phosphate → ADP C10H12N5O10P2 + D-Glycero-D-manno-heptose 1,7-bisphosphate + H+ | cytosol | - | PP_4934 | -
GMHEPPA: D-glycero-D-manno-heptose 1,7-bisphosphate phosphatase | D-Glycero-D-manno-heptose 1,7-bisphosphate + H2O → D-Glycero-D-manno-heptose 1-phosphate + Phosphate | cytosol | - | PP_0059 | -
GMHEPAT: D-glycero-D-manno-hepose 1-phosphate adenyltransferase | ATP C10H12N5O13P3 + D-Glycero-D-manno-heptose 1-phosphate + H+ → ADP-D-glycero-D-manno-heptose + Diphosphate | cytosol | 2.7.7.70 | PP_4934 | -
AGMHE: ADP-D-glycero-D-manno-heptose epimerase | ADP-D-glycero-D-manno-heptose → ADP-L-glycero-D-manno-heptose | cytosol | 5.1.3.20 | PP_0501 | -
UDCPPtppi: Undecaprenyl phosphate transport (cytoplasm to periplasm) | Undecaprenyl phosphate [periplasm] → Undecaprenyl phosphate [cytosol] | several | - | - | -